Cardiolipin Biosynthesis CL(22:5(4Z,7Z,10Z,13Z,16Z)/16:0/20:5(5Z,8Z,11Z,14Z,17Z)/20:2(11Z,14Z)) (SMP0683329)

Organism: Rattus norvegicus
Category: Metabolite Pathway / Metabolic

Summary:
Cardiolipin (CL) is an important component of the inner mitochondrial membrane where it constitutes about 20% of the total lipid composition. It is essential for the optimal function of numerous enzymes that are involved in mitochondrial energy metabolism (Wikipedia). Cardiolipin biosynthesis occurs mainly in the mitochondria, but there also exists an alternative synthesis route for CDP-diacylglycerol that takes place in the endoplasmic reticulum. This second route may supplement this pathway. All membrane-localized enzymes are coloured dark green in the image. First, dihydroxyacetone phosphate (or glycerone phosphate) from glycolysis is used by the cytosolic enzyme glycerol-3-phosphate dehydrogenase [NAD(+)] to synthesize sn-glycerol 3-phosphate. Second, the mitochondrial outer membrane enzyme glycerol-3-phosphate acyltransferase esterifies an acyl-group to the sn-1 position of sn-glycerol 3-phosphate to form 1-acyl-sn-glycerol 3-phosphate (lysophosphatidic acid or LPA). Third, the enzyme 1-acyl-sn-glycerol-3-phosphate acyltransferase converts LPA into phosphatidic acid (PA or 1,2-diacyl-sn-glycerol 3-phosphate) by esterifying an acyl-group to the sn-2 position of the glycerol backbone. PA is then transferred to the inner mitochondrial membrane to continue cardiolipin synthesis. Fourth, magnesium-dependent phosphatidate cytidylyltransferase catalyzes the conversion of PA into CDP-diacylglycerol. Fifth, CDP-diacylglycerol--glycerol-3-phosphate 3-phosphatidyltransferase synthesizes phosphatidylglycerophosphate (PGP). Sixth, phosphatidylglycerophosphatase and protein-tyrosine phosphatase dephosphorylates PGP to form phosphatidylglycerol (PG). Last, cardiolipin synthase catalyzes the synthesis of cardiolipin by transferring a phosphatidyl group from a second CDP-diacylglycerol to PG. It requires a divalent metal cation cofactor.

References:
PMID 15057822, PMID 22673903, PMID 15489334, PMID 15632090